One subsystem of SRR22360833_bin.13 (ParkinsonLab/Chicken_microbiome), a genome-scale metabolic model of an organism or community that the file does not name: 3 reactions and 1 gene.

1. L-Glutamate:ammonia ligase (ADP-forming), EC 6.3.1.2
   ATP + NH3 + L-Glutamate → ADP + H+ + Phosphate + L-Glutamine  (cytosol)
   Genes: k141_160998_3_1706

2. glutamine synthetase, putative, EC 6.3.1.2
   ATP + NH3 + Undecaprenyl-diphospho-N-acetylmuramoyl-(N-acetylglucosamine)-L-alanyl-D-glutamyl-L-lysyl-D-alanyl-D-alanine → ADP + H+ + Phosphate + Undecaprenyl-diphospho-N-acetylmuramoyl-(N-acetylglucosamine)-L-alanyl-D-glutaminyl-L-lysyl-D-alanyl-D-alanine  (cytosol)
   Genes: k141_160998_3_1706

3. glutamine synthetase, putative, EC 6.3.1.2
   ATP + NH3 + Undecaprenyl-diphospho-N-acetylmuramoyl--N-acetylglucosamine-L-ala-D-glu-meso-2-6-diaminopimeloyl-D-ala-D-ala → ADP + H+ + Phosphate + Undecaprenyl-diphospho-N-acetylmuramoyl-(N-acetylglucosamine)-L-alanyl-D-glutaminyl-meso-2,6-diaminopimeloyl-D-alanyl-D-alanine  (cytosol)
   Genes: k141_160998_3_1706

Subsystem: ammonia assimilation cycle II